pentose phosphate pathway (oxidative branch) I in an organism or community that the file does not name
Subsystem of Rpom_02 (C-CoMP-STC/rpom-fba), a genome-scale metabolic model of an organism or community that the file does not name. It holds 3 reactions.
The model file names no subsystems; reactions are grouped by the subsystem or pathway that their identifiers have in BiGG, VMH, KEGG or MetaCyc, so a group may be only a fragment of its pathway.

1. D-Glucose-6-phosphate:NADP+ 1-oxoreductase (GLU6PDEHYDROG-RXN), EC 1.1.1.49
   D-glucopyranose 6-phosphate + NADP+ -> 6-phospho D-glucono-1,5-lactone + NADPH + H+  (cytosol)

2. 6-Phospho-D-glucono-1,5-lactone lactonohydrolase (6PGLUCONOLACT-RXN), EC 3.1.1.31
   6-phospho D-glucono-1,5-lactone + H2O -> D-gluconate 6-phosphate + H+  (cytosol)

3. 6-Phospho-D-gluconate:NADP+ 2-oxidoreductase (decarboxylating) (RXN-9952)
   D-gluconate 6-phosphate + NADP+ -> CO2 + NADPH + D-ribulose 5-phosphate  (cytosol)